Pathway: ABC transporters - Nostoc sp. UHCC 0302
KEGG pathway nosz02010
Organism: Nostoc sp. UHCC 0302 (Prokaryotes > Bacteria > Cyanobacteriota > Nostoc)
Projected from a reference pathway through KEGG orthologs, so not all of it need apply to this organism.
Only part of this genome's gene assignments is listed here.
Class: Environmental Information Processing > Membrane transport

## Interactions and regulation (reference wiring, genes placed by orthology)
* Key: -> activation, -| inhibition, => induced expression, =| repressed expression, --- binding, -+- dissociation, ..> indirect effect, -/- lost interaction, ... state change.
* Sulfate/Thiosulfate is linked to cysT (relation type not given)
* Orthophosphate is linked to the complex of pstA + pstC (relation type not given)
* Nitrate/Nitrite/Cyanate is linked to ntrB (relation type not given)
* Orthophosphoric monoester is linked to the complex of phnC + phnE (relation type not given)
* Alkanesulfonate is linked to ssuC (relation type not given)
* Molybdate is linked to modA (relation type not given)
* Lipopolysaccharide is linked to lptB (relation type not given)
* Urea is linked to the complex of urtE + urtD + urtC + urtA (relation type not given)
* Adenosine/Inosine/Uridine is linked to WKK05_09995 [nupC] (relation type not given)
* Biotin is linked to WKK05_26930 [ecfA1] (relation type not given)

## Genes
* modA (WKK05_00885): molybdate transport system substrate-binding protein [K02020]
* pstC (WKK05_32315): phosphate transport system permease protein [K02037]
* pstA (WKK05_32320): phosphate transport system permease protein [K02038]
* pstA (WKK05_33260): phosphate transport system permease protein [K02038]
* phnC (WKK05_14595): phosphonate ABC transporter ATP-binding protein [K02041; EC 7.3.2.2]
* phnE (WKK05_14605): phosphonate transport system permease protein [K02042]
* phnE (WKK05_28850): phosphonate transport system permease protein [K02042]
* cysT (WKK05_00950): sulfate/thiosulfate transport system permease protein [K02046]
* lptB (WKK05_16180): lipopolysaccharide export system ATP-binding protein [K06861; EC 7.5.2.5]
* ftsE (WKK05_25005): cell division transport system ATP-binding protein [K09812]
* urtA (WKK05_30295): urea transport system substrate-binding protein [K11959]
* urtC (WKK05_30305): urea transport system permease protein [K11961]
* urtD (WKK05_30310): urea transport system ATP-binding protein [K11962]
* urtE (WKK05_30330): urea transport system ATP-binding protein [K11963]
* ssuC (WKK05_08175): sulfonate transport system permease protein [K15554]
* ntrB (WKK05_01355): nitrate/nitrite transport system permease protein [K15577]
* WKK05_26930: ABC transporter ATP-binding protein [K16786; EC 7.-.-.-]
* WKK05_34675: ABC transporter ATP-binding protein [K18890]
* WKK05_09995: ABC transporter permease [K23536]
